Aminosugar metabolism in Acinetobacter sp SH024
Subsystem of AGORA2 Acinetobacter sp SH024, a genome-scale metabolic model of Acinetobacter sp SH024, version 2.01. It holds 7 reactions and 6 genes.

1. Glutamine-Fructose-6-Phosphate Transaminase, EC 2.6.1.16
   D-Fructose 6-phosphate + L-glutamine → D-Glucosamine 6-phosphate + L-glutamate  (cytosol)
   Genes: HMPREF0013_RS19150
   MetaNetX MNXR100107

2. UDP-N-Acetylglucosamine Diphosphorylase, EC 2.7.7.23
   N-Acetyl-D-glucosamine 1-phosphate + proton + UTP → Diphosphate + UDP-N-acetyl-alpha-D-glucosamine(2-)  (cytosol)
   Genes: HMPREF0013_RS19155 and HMPREF0013_RS19155
   MetaNetX MNXR105033

3. UDP-N-acetylglucosamine 2-epimerase, EC 5.1.3.14
   UDP-N-acetyl-alpha-D-glucosamine(2-) ⇌ UDP-N-acetyl-D-mannosamine  (cytosol)
   Genes: HMPREF0013_RS15570
   MetaNetX MNXR55976

4. UDP-N-acetyl-D-glucosamine 2-epimerase (Hydrolysis), EC 3.2.1.183, 5.1.3.14, 5.1.3.7
   Water + UDP-N-acetyl-alpha-D-glucosamine(2-) ⇌ N-acetyl-D-mannosamine + proton + UDP  (cytosol)
   Genes: HMPREF0013_RS15570
   KEGG R00414; MetaNetX MNXR105025

5. UDP-N-Acetylglucosamine 4-Epimerase, EC 5.1.3.7
   UDP-N-acetyl-alpha-D-glucosamine(2-) ⇌ UDP-N-acetyl-D-galactosamine(2-)  (cytosol)
   Genes: HMPREF0013_RS12930
   MetaNetX MNXR55978

6. UDP-N-acetylglucosamine acyltransferase, EC 2.3.1.129
   (R)-3-Hydroxytetradecanoyl-[acyl-carrier protein] + UDP-N-acetyl-alpha-D-glucosamine(2-) ⇌ acyl carrier protein + UDP-3-O-(3-hydroxytetradecanoyl)-N-acetylglucosamine  (cytosol)
   Genes: HMPREF0013_RS12800
   MetaNetX MNXR38095

7. UDP-N-acetylglucosamine 1-carboxyvinyltransferase (EC 2.5.1.7)
   Phosphoenolpyruvate + UDP-N-acetyl-alpha-D-glucosamine(2-) ⇌ hydrogenphosphate + UDP-N-acetyl-3-O-(1-carboxyvinyl)-D-glucosamine  (cytosol)
   Genes: HMPREF0013_RS12640
   MetaNetX MNXR55980

Genes: HMPREF0013_RS19150, HMPREF0013_RS15570, HMPREF0013_RS12930, HMPREF0013_RS12800, HMPREF0013_RS12640, HMPREF0013_RS19155